preQ0 biosynthesis in an organism or community that the file does not name
Subsystem of bin_013 (David-Lee86/min-com-choc), a genome-scale metabolic model of an organism or community that the file does not name. It holds 4 reactions and 2 genes.

- GTP + H2O → H+ + formate + 7,8-dihydroneopterin 3'-triphosphate in the cytosol. GTP 7,8-8,9-dihydrolase, encoded by bin_013_contig67_38586_39362_+.
- 7,8-dihydroneopterin 3'-triphosphate + H2O → 6-carboxy-5,6,7,8-tetrahydropterin + acetaldehyde + triphosphate + 2 H+ in the cytosol. 6-carboxytetrahydropterin synthase, no gene assigned.
- H+ + 6-carboxy-5,6,7,8-tetrahydropterin → 7-carboxy-7-deazaguanine + ammonium in the cytosol. 7-carboxy-7-deazaguanine synthase, no gene assigned.
- 7-carboxy-7-deazaguanine + ammonium + ATP → H+ + preQ0 + ADP + phosphate + H2O in the cytosol. 7-carboxy-7-carbaguanine:ammonia ligase (ADP-forming), encoded by bin_013_contig12_21130_21981_+.